One subsystem of AGORA2 Escherichia coli p0305293 6, a genome-scale metabolic model of Escherichia coli p0305293 6, version 2.01: 18 reactions and 17 genes.

- D-Fructose 1-phosphate <-> Dihydroxyacetone phosphate + D-Glyceraldehyde in the cytosol. D-Fructose 1-Phosphate D-Glyceraldehyde-3-Phosphate-Lyase (EC 4.1.2.13), encoded by ECP03052936_RS09340.
- L-Fuculose 1-phosphate <-> Dihydroxyacetone phosphate + (S)-lactaldehyde in the cytosol. L-fuculose 1-phosphate aldolase (EC 4.1.2.17), encoded by ECP03052936_RS09950.
- L-Rhamnulose 1-phosphate <-> Dihydroxyacetone phosphate + (S)-lactaldehyde in the cytosol. Rhamnulose-1-phosphate aldolase (EC 4.1.2.19), encoded by ECP03052936_RS04595.
- L-fucose <-> L-fuculose in the cytosol. L-fucose isomerase (EC 5.3.1.25), encoded by ECP03052936_RS09920.
- ATP + L-fuculose -> ADP + L-Fuculose 1-phosphate + H+ in the cytosol. L-fuculokinase (EC 2.7.1.51), encoded by ECP03052936_RS09915.
- ATP + D-Mannose -> ADP + H+ + D-Mannose 6-phosphate in the cytosol. Hexokinase (D-Mannose:ATP) (EC 2.7.1.1, 2.7.1.7), no gene assigned.
- D-Mannose 6-phosphate <-> D-Fructose 6-phosphate in the cytosol. Mannose-6-Phosphate Isomerase (EC 5.3.1.8), encoded by ECP03052936_RS13330 or ECP03052936_RS15145.
- D-Mannitol 1-phosphate + NAD+ <-> D-Fructose 6-phosphate + H+ + NADH in the cytosol. mannitol-1-phosphate 5-dehydrogenase (EC 1.1.1.17), encoded by ECP03052936_RS06065.
- NAD+ + D-Sorbitol 6-phosphate <-> D-Fructose 6-phosphate + H+ + NADH in the cytosol. sorbitol-6-phosphate dehydrogenase (EC 1.1.1.140), encoded by ECP03052936_RS10480.
- D-Mannose 1-phosphate <-> D-Mannose 6-phosphate in the cytosol. Phosphomannomutase (EC 5.4.2.8), encoded by ECP03052936_RS13335 or ECP03052936_RS13395.
- GDP + H+ + D-Mannose 1-phosphate -> GDP-alpha-D-mannose(2-) + phosphate in the cytosol. Mannose-1-Phosphate Guanylyltransferase (GDP) (EC 2.7.7.22), encoded by ECP03052936_RS13330.
- GDP-alpha-D-mannose(2-) -> GDP-4-dehydro-6-deoxy-alpha-D-mannose(2-) + H2O in the cytosol. GDP-D-Mannose Dehydratase (EC 4.2.1.47), encoded by ECP03052936_RS13310.
- GDP-4-dehydro-6-deoxy-alpha-D-mannose(2-) + H+ + NADPH -> GDP-L-fucose(2-) + NADP+ in the cytosol. GDP-L-Fucose Synthase (EC 1.1.1.271), encoded by ECP03052936_RS13315.
- H2O + mannotriose (beta-1,4) <-> D-Galactose + Melibiose in the cytosol. Alpha-galactosidase (EC 3.2.1.22), encoded by ECP03052936_RS03545.
- L-Rhamnose <-> L-Rhamnulose in the cytosol. L-rhamnose isomerase (EC 5.3.1.14), encoded by ECP03052936_RS04590.
- ATP + L-Rhamnulose -> ADP + H+ + L-Rhamnulose 1-phosphate in the cytosol. rhamnulokinase (EC 2.7.1.5), encoded by ECP03052936_RS04585.
- D-glucose <-> D-Fructose in the cytosol. xylose isomerase (EC 5.3.1.5), encoded by ECP03052936_RS06235.
- ATP + D-Fructose -> ADP + D-Fructose 6-phosphate + H+ in the cytosol. Hexokinase (D-Fructose:ATP) (EC 2.7.1.1, 2.7.1.4), no gene assigned.

Subsystem: Fructose and mannose metabolism